# Salvage Pathways of Pyrimidine Deoxyribonucleotides (SMP0479462)

Organism: Providencia stuartii ATCC 25827
Category: Metabolite Pathway / Metabolic
Propagated by homology from SMP0002073

## Summary
The pathway begins with the introduction of deoxycytidine into the cytosol, either through a nupG symporter or a nupC symporter. Once inside it is deaminated when reacting with a water molecule, a hydrogen ion and a deoxycytidine deaminase resulting in the release of an ammonium and a deoxyuridine. Deoxyuridine can also be imported through a nupG symporter or a nupC symporter. Deoxyuridine can react with an ATP through a deoxyuridine kinase resulting in the release of a ADP , a hydrogen ion and a dUMP. Deoxyuridine can also react with a phosphate through a uracil phosphorylase resulting in the release of a uracil and a deoxy-alpha-D-ribose 1-phosphate. This compound in turn reacts with a thymine through a thymidine phosphorylase resulting in the release of a phosphate and a thymidine. Thymidine in turn reacts with an ATP through a thymidine kinase resulting in a release of an ADP, a hydrogen ion and a dTMP